iCAC490 (Fxe/biomodels): Pentose and glucuronate interconversions
Organism: Clostridium acetobutylicum ATCC 824
10 reactions and 7 genes.

reaction | equation | compartment | EC | gene rule | PMID
R01432: D-xylose aldose-ketose-isomerase | D-Xylose <=> D-Xylulose | cytoplasm | 5.3.1.5 | Unassigned | -
R01639: ATP:D-xylulose 5-phosphotransferase | ATP + D-Xylulose <=> ADP + 0.75 H+ + D-Xylulose 5-phosphate | cytoplasm | 2.7.1.17 | CAC2612 | -
R01529: D-Ribulose-5-phosphate 3-epimerase | D-Ribulose 5-phosphate <=> D-Xylulose 5-phosphate | cytoplasm | 5.1.3.1 | CAC1730 | -
R05850: L-ribulose-5-phosphate 4-epimerase | L-Ribulose 5-phosphate <=> D-Xylulose 5-phosphate | cytoplasm | 5.1.3.4 | CAC1341 | -
R01525: D-Ribitol-5-phosphate:NADP+ 2-oxidoreductase | NADP+ + D-Ribitol 5-phosphate <=> NADPH + 1.01 H+ + D-Ribulose 5-phosphate | cytoplasm | 1.1.1.137 | Unassigned | -
R01541: ATP:2-dehydro-3-deoxy-D-gluconate 6-phosphotransferase | ATP + 2-Dehydro-3-deoxy-D-gluconate <=> ADP + 0.7 H+ + 2-Dehydro-3-deoxy-6-phospho-D-gluconate | cytoplasm | 2.7.1.45 | CAC0395|CAC2684 | -
R05605: 2-dehydro-3-deoxy-D-gluconate-6-phosphate | 2-Dehydro-3-deoxy-6-phospho-D-gluconate <=> Pyruvate + 0.09 H+ + D-Glyceraldehyde 3-phosphate | cytoplasm | 4.1.2.14 | CAC0394|CAC2973 | -
R01761: L-Arabinose aldose-ketose-isomerase | L-Arabinose <=> L-Ribulose | cytoplasm | 5.3.1.4 | CAC1342|CAC1346 | -
R02439: ATP:L-ribulose 5-phosphotransferase | ATP + L-Ribulose <=> ADP + 0.75 H+ + L-Ribulose 5-phosphate | cytoplasm | 2.7.1.16 | Unassigned | -
R02921: CTP:D-ribitol-5-phosphate cytidylyltransferase | CTP + 0.38 H+ + D-Ribitol 5-phosphate <=> Diphosphate + CDP-ribitol | cytoplasm | 2.7.7.40 | Unassigned | -